Generated from BioCyc Pathway/Genome Database (bernardnguyen/RetSynth): LYSDEGII-PWY, PWY-5327
Organism: an organism or community that the file does not name
5 reactions and 1 gene.

1. glutarate-semialdehyde:NAD+ oxidoreductase, EC 1.2.1.20
   glutarate semialdehyde + H2O + NAD+ → glutarate + NADH + 2 H+  (CCO-CYTOSOL)

2. LYSACET-RXN, EC 2.3.1.-
   L-lysine + acetyl-CoA → H+ + N6-acetyl-L-lysine + CoA  (CCO-CYTOSOL)
   Genes: () or () or (G-6181) or ()

3. ACETCAPR-RXN, EC 2.6.1.-
   N6-acetyl-L-lysine + 2-oxoglutarate ⇌ L-glutamate + 2-keto-6-acetamidocaproate  (CCO-CYTOSOL)
   Genes: () or ()

4. rxn02893, EC 1.1.1.-
   H2O + 2-keto-6-acetamidocaproate + NAD+ → H+ + 5-acetamidovalerate + NADH + CO2  (CCO-CYTOSOL)

5. 5-Acetamidopentanoate amidohydrolase, EC 3.5.1.-
   5-acetamidovalerate + H2O → 5-aminopentanoate + acetate  (CCO-CYTOSOL)